manualGapfilling (sysbiolux/ISB705MetabolicNetworkModeling), a genome-scale metabolic model of Arabidopsis thaliana: subsystems with one or two reactions

Glucose drain
- alpha-D-Glucose_c [unknownCompartment3] → Glucose_biomass [boundary]. Bc1, no gene assigned. GENE_LIST:
Gene Name:
Enzyme Name:
EC:

Sucrose drain
- Sucrose_c [unknownCompartment3] → Sucrose_biomass [boundary]. Bc2, no gene assigned. GENE_LIST:
Gene Name:
Enzyme Name:
EC:

Cellulose drain
- Cellulose_c [unknownCompartment3] → Cellulose_biomass [boundary]. Bc3, no gene assigned. GENE_LIST:
Gene Name:
Enzyme Name:
EC:

Starch drain
- Starch_p [unknownCompartment6] → Starch_biomass [boundary]. Bc4, no gene assigned. GENE_LIST:
Gene Name:
Enzyme Name:
EC:

Xylose drain (Hemicellulose)
- D-Xylose_c [unknownCompartment3] → D-Xylose_biomass [boundary]. Bc5, no gene assigned. GENE_LIST:
Gene Name:
Enzyme Name:
EC:

Glutamate drain
- L-Glutamyl-tRNA(Glu)_c [unknownCompartment3] → L-Glutamate_biomass [boundary] + tRNA(Glu)_c [unknownCompartment3]. Bc6, no gene assigned. GENE_LIST:
Gene Name:
Enzyme Name:
EC:

Alanine drain
- L-Alanyl-tRNA_c [unknownCompartment3] → L-Alanine_biomass [boundary] + tRNA(Ala)_c [unknownCompartment3]. Bc7, no gene assigned. GENE_LIST:
Gene Name:
Enzyme Name:
EC:

Aspartate drain
- L-Aspartyl-tRNA(Asn)_c [unknownCompartment3] → L-Aspartate_biomass [boundary] + tRNA(Asn)_c [unknownCompartment3]. Bc8, no gene assigned. GENE_LIST:
Gene Name:
Enzyme Name:
EC:

Glycine drain
- Glycyl-tRNA(Gly)_c [unknownCompartment3] → Glycine_biomass [boundary] + tRNA(Gly)_c [unknownCompartment3]. Bc9, no gene assigned. GENE_LIST:
Gene Name:
Enzyme Name:
EC:

Serine drain
- L-Seryl-tRNA(Ser)_c [unknownCompartment3] → L-Serine_biomass [boundary] + tRNA(Ser)_c [unknownCompartment3]. Bc10, no gene assigned. GENE_LIST:
Gene Name:
Enzyme Name:
EC:

Threonine drain
- L-Threonyl-tRNA(Thr)_c [unknownCompartment3] → L-Threonine_biomass [boundary] + tRNA(Thr)_c [unknownCompartment3]. Bc11, no gene assigned. GENE_LIST:
Gene Name:
Enzyme Name:
EC:

Mehionine drain
- L-Methionyl-tRNA(Met)_c [unknownCompartment3] → L-Methionine_biomass [boundary] + tRNA(Met)_c [unknownCompartment3]. Bc12, no gene assigned. GENE_LIST:
Gene Name:
Enzyme Name:
EC:

Cysteine drain
- L-Cysteinyl-tRNA(Cys)_c [unknownCompartment3] → L-Cysteine_biomass [boundary] + tRNA(Cys)_c [unknownCompartment3]. Bc13, no gene assigned. GENE_LIST:
Gene Name:
Enzyme Name:
EC:

Valine drain
- L-Valyl-tRNA(Val)_c [unknownCompartment3] → L-Valine_biomass [boundary] + tRNA(Val)_c [unknownCompartment3]. Bc14, no gene assigned. GENE_LIST:
Gene Name:
Enzyme Name:
EC:

Leucine drain
- L-Leucyl-tRNA(Leu)_c [unknownCompartment3] → L-Leucine_biomass [boundary] + tRNA(Leu)_c [unknownCompartment3]. Bc15, no gene assigned. GENE_LIST:
Gene Name:
Enzyme Name:
EC:

Isoleucine drain
- L-Isoleucyl-tRNA(Ile)_c [unknownCompartment3] → L-Isoleucine_biomass [boundary] + tRNA(Ile)_c [unknownCompartment3]. Bc16, no gene assigned. GENE_LIST:
Gene Name:
Enzyme Name:
EC:

Glutamine drain
- Glutaminyl-tRNA(Gln)_c [unknownCompartment3] → L-Glutamine_biomass [boundary] + tRNA(Gln)_c [unknownCompartment3]. Bc17, no gene assigned. GENE_LIST:
Gene Name:
Enzyme Name:
EC:

Proline drain
- L-Prolyl-tRNA(Pro)_c [unknownCompartment3] → L-Proline_biomass [boundary] + tRNA(Pro)_c [unknownCompartment3]. Bc19, no gene assigned. GENE_LIST:
Gene Name:
Enzyme Name:
EC:

Lysine drain
- L-Lysyl-tRNA(Lys)_c [unknownCompartment3] → L-Lysine_biomass [boundary] + tRNA(Lys)_c [unknownCompartment3]. Bc20, no gene assigned. GENE_LIST:
Gene Name:
Enzyme Name:
EC:

Phenylalanine drain
- L-Phenylalanyl-tRNA(Phe)_c [unknownCompartment3] → L-Phenylalanine_biomass [boundary] + tRNA(Phe)_c [unknownCompartment3]. Bc22, no gene assigned. GENE_LIST:
Gene Name:
Enzyme Name:
EC:

Tyrosine drain
- L-Tyrosyl-tRNA(Tyr)_c [unknownCompartment3] → L-Tyrosine_biomass [boundary] + tRNA(Tyr)_c [unknownCompartment3]. Bc23, no gene assigned. GENE_LIST:
Gene Name:
Enzyme Name:
EC:

Tryptophan drain
- L-Tryptophanyl-tRNA(Trp)_c [unknownCompartment3] → L-Tryptophan_biomass [boundary] + tRNA(Trp)_c [unknownCompartment3]. Bc24, no gene assigned. GENE_LIST:
Gene Name:
Enzyme Name:
EC:

Asparagine drain
- L-Asparaginyl-tRNA(Asn)_c [unknownCompartment3] → L-Asparagine_biomass [boundary] + tRNA(Asn)_c [unknownCompartment3]. Bc25, no gene assigned. GENE_LIST:
Gene Name:
Enzyme Name:
EC:

4-Coumaryl alcohol drain
- 4-Coumaryl alcohol_c [unknownCompartment3] → 4-Coumaryl alcohol_biomass [boundary]. Bc26, no gene assigned. GENE_LIST:
Gene Name:
Enzyme Name:
EC:

Coniferyl alcohol drain
- Coniferyl alcohol_c [unknownCompartment3] → Coniferyl alcohol_biomass [boundary]. Bc27, no gene assigned. GENE_LIST:
Gene Name:
Enzyme Name:
EC:

Sinapyl alcohol drain
- Sinapyl alcohol_c [unknownCompartment3] → Sinapyl alcohol_biomass [boundary]. Bc28, no gene assigned. GENE_LIST:
Gene Name:
Enzyme Name:
EC:

Fructose drain
- beta-D-Fructose_c [unknownCompartment3] → beta-D-Fructose_biomass [boundary]. Bc29, no gene assigned. GENE_LIST:
Gene Name:
Enzyme Name:
EC:

FA biomass drain
- Hexadecanoic acid_acc [a] → Hexadecanoic acid_biomass [boundary]. Bc30, no gene assigned. GENE_LIST:
Gene Name:
Enzyme Name:
EC:

dATP drain
- dATP_c [unknownCompartment3] → Pyrophosphate_c [unknownCompartment3] + dATP_biomass [boundary]. Bc31, no gene assigned. GENE_LIST:
Gene Name:
Enzyme Name:
EC:

dGTP drain
- dGTP_c [unknownCompartment3] → Pyrophosphate_c [unknownCompartment3] + dGTP_biomass [boundary]. Bc32, no gene assigned. GENE_LIST:
Gene Name:
Enzyme Name:
EC:

dCTP drain
- dCTP_c [unknownCompartment3] → Pyrophosphate_c [unknownCompartment3] + dCTP_biomass [boundary]. Bc33, no gene assigned. GENE_LIST:
Gene Name:
Enzyme Name:
EC:

dTTP drain
- dTTP_c [unknownCompartment3] → Pyrophosphate_c [unknownCompartment3] + dTTP_biomass [boundary]. Bc34, no gene assigned. GENE_LIST:
Gene Name:
Enzyme Name:
EC:

ATP drain
- ATP_c [unknownCompartment3] → ATP_biomass [boundary] + Pyrophosphate_c [unknownCompartment3]. Bc35, no gene assigned. GENE_LIST:
Gene Name:
Enzyme Name:
EC:

GTP drain
- GTP_c [unknownCompartment3] → GTP_biomass [boundary] + Pyrophosphate_c [unknownCompartment3]. Bc36, no gene assigned. GENE_LIST:
Gene Name:
Enzyme Name:
EC:

CTP drain
- CTP_c [unknownCompartment3] → CTP_biomass [boundary] + Pyrophosphate_c [unknownCompartment3]. Bc37, no gene assigned. GENE_LIST:
Gene Name:
Enzyme Name:
EC:

UTP drain
- UTP_c [unknownCompartment3] → Pyrophosphate_c [unknownCompartment3] + UTP_biomass [boundary]. Bc38, no gene assigned. GENE_LIST:
Gene Name:
Enzyme Name:
EC:

Biomass synthesis (Leaf)
- 0.04 4-Coumaryl alcohol_biomass [boundary] + 0.0029 ATP_biomass [boundary] + 30 ATP_c [unknownCompartment3] + 0.0033 CTP_biomass [boundary] + 0.305 Cellulose_biomass [boundary] + 0.048 Coniferyl alcohol_biomass [boundary] + 0.282 D-Xylose_biomass [boundary] + 0.0039 GTP_biomass [boundary] + 0.053 Glucose_biomass [boundary] + 0.14 Glycine_biomass [boundary] + 0.026 Hexadecanoic acid_biomass [boundary] + 0.107 L-Alanine_biomass [boundary] + 0.39 L-Asparagine_biomass [boundary] + 0.162 L-Aspartate_biomass [boundary] + 0.024 L-Cysteine_biomass [boundary] + 0.39 L-Glutamate_biomass [boundary] + 0.35 L-Glutamine_biomass [boundary] + 0.06 L-Isoleucine_biomass [boundary] + 0.14 L-Leucine_biomass [boundary] + 0.001 L-Lysine_biomass [boundary] + 0.002 L-Methionine_biomass [boundary] + 0.08 L-Phenylalanine_biomass [boundary] + 0.01 L-Proline_biomass [boundary] + 0.21 L-Serine_biomass [boundary] + 0.086 L-Threonine_biomass [boundary] + 0.04 L-Tryptophan_biomass [boundary] + 0.03 L-Tyrosine_biomass [boundary] + 0.1 L-Valine_biomass [boundary] + 0.056 Sinapyl alcohol_biomass [boundary] + 0.265 Starch_biomass [boundary] + 0.096 Sucrose_biomass [boundary] + 0.0029 UTP_biomass [boundary] + 0.053 beta-D-Fructose_biomass [boundary] + 0.0027 dATP_biomass [boundary] + 0.0019 dCTP_biomass [boundary] + 0.0017 dGTP_biomass [boundary] + 0.0028 dTTP_biomass [boundary] → 30 ADP_c [unknownCompartment3] + 30 Orthophosphate_c [unknownCompartment3]. BIO_L, no gene assigned. GENE_LIST:
Gene Name:
Enzyme Name:
EC:

H2O transport
- ⇌ H2O_c in the unknownCompartment3. Water chanel; See transporter_Family worksheet, encoded by PIP1C. GENE_LIST: AT1G01620
Gene Name:
Enzyme Name: Water chanel; See transporter_Family worksheet
EC:
- H2O_p [unknownCompartment6] ⇌ H2O_c [unknownCompartment3]. TCP19, no gene assigned. GENE_LIST:
Gene Name:
Enzyme Name:
EC:

Nitrate assimilation (NO3)
- → Nitrate_c in the unknownCompartment3. NITRATE REDUCTASE 1, encoded by NIA1. GENE_LIST: AT1G77760
Gene Name: CYTOSOL  NITRATE REDUCTASE ACTIVITY  RESPONSE TO LIGHT STIMULUS  NITRIC OXIDE BIOSYNTHETIC PROCESS  NITRATE ASSIMILATION
Enzyme Name: NITRATE REDUCTASE 1
EC:

Glucose transport
- alpha-D-Glucose_c → in the unknownCompartment3. Ex13, encoded by AT5G18880. GENE_LIST: AT5G18880
Gene Name:
Enzyme Name:
EC:

Sucrose exported
- Sucrose_c → in the unknownCompartment3. SUC1, encoded by SUC1. GENE_LIST: AT1G71880
Gene Name:
Enzyme Name: SUC1
EC:

Pyruvate transporter
- Pyruvate_c [unknownCompartment3] → Pyruvate_m [unknownCompartment5]. TCM1, no gene assigned. GENE_LIST:
Gene Name:
Enzyme Name:
EC:
- Pyruvate_c [unknownCompartment3] ⇌ Pyruvate_p [unknownCompartment6]. TCP3, no gene assigned. GENE_LIST:
Gene Name:
Enzyme Name:
EC:

Malate transporter/Dicarboxylate translocator
- (S)-Malate_x [unknownCompartment8] ⇌ (S)-Malate_c [unknownCompartment3]. TCX6, encoded by ALMT9. GENE_LIST: AT3G18440
Gene Name:
Enzyme Name:
EC:
- (S)-Malate_c [unknownCompartment3] ⇌ (S)-Malate_m [unknownCompartment5]. TCM2, encoded by DiT1. GENE_LIST: AT5G12860
Gene Name: T24H18.30  T24H18_30  DIT1  DICARBOXYLATE TRANSPORTER 1  2-OXOGLUTARATE MALATE TRANSLOCATOR
Enzyme Name:
EC:

Citrate transporter
- Citrate_m [unknownCompartment5] ⇌ Citrate_c [unknownCompartment3]. TCM4, encoded by AT1G02260. GENE_LIST: AT1G02260
Gene Name: T6A9.21
Enzyme Name:
EC:
- Citrate_x [unknownCompartment8] ⇌ Citrate_c [unknownCompartment3]. TCX14, encoded by AT1G02260. GENE_LIST: AT1G02260
Gene Name: T6A9.21
Enzyme Name:
EC:

Aspartate transporter
- L-Aspartate_m [unknownCompartment5] ⇌ L-Aspartate_c [unknownCompartment3]. TCM5, no gene assigned. GENE_LIST:
Gene Name:
Enzyme Name:
EC:

Glutamate transporter
- L-Glutamate_c [unknownCompartment3] ⇌ L-Glutamate_m [unknownCompartment5]. TCM6, encoded by PHT4;3. GENE_LIST: AT3G46980
Gene Name: F13I12.30
Enzyme Name:
EC:
- L-Glutamate_c [unknownCompartment3] ⇌ L-Glutamate_p [unknownCompartment6]. TCP23, encoded by PHT4;3. GENE_LIST: AT3G46980
Gene Name: F13I12.30
Enzyme Name:
EC:

alpha-ketoglutarate transporters
- 2-Oxoglutarate_m [unknownCompartment5] ⇌ 2-Oxoglutarate_c [unknownCompartment3]. TCM8, encoded by DiT1. GENE_LIST: AT5G12860
Gene Name: T24H18.30  T24H18_30  DIT1  DICARBOXYLATE TRANSPORTER 1  2-OXOGLUTARATE MALATE TRANSLOCATOR
Enzyme Name:
EC:

Glycine transporter
- Glycine_c [unknownCompartment3] ⇌ Glycine_m [unknownCompartment5]. TCM9, no gene assigned. GENE_LIST:
Gene Name:
Enzyme Name:
EC:

Serine transporter
- L-Serine_m [unknownCompartment5] ⇌ L-Serine_c [unknownCompartment3]. TCM10, no gene assigned. GENE_LIST:
Gene Name:
Enzyme Name:
EC:
- L-Serine_c [unknownCompartment3] → L-Serine_x [unknownCompartment8]. TCX2, no gene assigned. GENE_LIST:
Gene Name:
Enzyme Name:
EC:

ADP transporter
- ADP_p [unknownCompartment6] ⇌ ADP_c [unknownCompartment3]. TCP21, no gene assigned. GENE_LIST:
Gene Name:
Enzyme Name:
EC:
- ADP_c [unknownCompartment3] ⇌ ADP_m [unknownCompartment5]. TCM12, no gene assigned. GENE_LIST:
Gene Name:
Enzyme Name:
EC:

AMP transporter
- AMP_m [unknownCompartment5] → AMP_c [unknownCompartment3]. TCM13, no gene assigned. GENE_LIST:
Gene Name:
Enzyme Name:
EC:
- AMP_x [unknownCompartment8] → AMP_c [unknownCompartment3]. TCX9, no gene assigned. GENE_LIST:
Gene Name:
Enzyme Name:
EC:

CO2 transporter
- CO2_c [unknownCompartment3] ⇌ CO2_m [unknownCompartment5]. TCM17, no gene assigned. GENE_LIST:
Gene Name:
Enzyme Name:
EC:

Acetate transporter
- Acetate_c [unknownCompartment3] → Acetate_m [unknownCompartment5]. TCM18, no gene assigned. GENE_LIST:
Gene Name:
Enzyme Name:
EC:

H2O transporter
- H2O_c [unknownCompartment3] ⇌ H2O_m [unknownCompartment5]. TCM20, no gene assigned. GENE_LIST:
Gene Name:
Enzyme Name:
EC:
- H2O_c [unknownCompartment3] ⇌ H2O_x [unknownCompartment8]. TCX11, no gene assigned. GENE_LIST:
Gene Name:
Enzyme Name:
EC:

Glutamine transporter
- L-Glutamine_p [unknownCompartment6] ⇌ L-Glutamine_c [unknownCompartment3]. TCP27, no gene assigned. GENE_LIST:
Gene Name:
Enzyme Name:
EC:
- L-Glutamine_c [unknownCompartment3] ⇌ L-Glutamine_m [unknownCompartment5]. TCM22, no gene assigned. GENE_LIST:
Gene Name:
Enzyme Name:
EC:

Succinate transporter
- Succinate_x [unknownCompartment8] → Succinate_c [unknownCompartment3]. TCX15, no gene assigned. GENE_LIST:
Gene Name:
Enzyme Name:
EC:
- Succinate_c [unknownCompartment3] → Succinate_m [unknownCompartment5]. TCM29, no gene assigned. GENE_LIST:
Gene Name:
Enzyme Name:
EC:

L-Ornithine transporter
- L-Ornithine_c [unknownCompartment3] → L-Ornithine_m [unknownCompartment5]. TCM31, no gene assigned. GENE_LIST:
Gene Name:
Enzyme Name:
EC:
- L-Ornithine_c [unknownCompartment3] ⇌ L-Ornithine_p [unknownCompartment6]. TCP29, no gene assigned. GENE_LIST:
Gene Name:
Enzyme Name:
EC:

L-Citrulline transporter
- L-Citrulline_m [unknownCompartment5] → L-Citrulline_c [unknownCompartment3]. TCM32, no gene assigned. GENE_LIST:
Gene Name:
Enzyme Name:
EC:
- L-Citrulline_p [unknownCompartment6] ⇌ L-Citrulline_c [unknownCompartment3]. TCP30, no gene assigned. GENE_LIST:
Gene Name:
Enzyme Name:
EC:

Glucose translocator
- alpha-D-Glucose_p [unknownCompartment6] → alpha-D-Glucose_c [unknownCompartment3]. TCP1, no gene assigned. GENE_LIST:
Gene Name:
Enzyme Name:
EC:

CO2 fixation
- CO2_p [unknownCompartment6] ⇌ CO2_c [unknownCompartment3]. TCP2, no gene assigned. GENE_LIST:
Gene Name:
Enzyme Name:
EC:

phosphoenolpyruvate transporter
- Phosphoenolpyruvate_p [unknownCompartment6] ⇌ Phosphoenolpyruvate_c [unknownCompartment3]. CUE1, encoded by CUE1. GENE_LIST: AT5G33320
Gene Name: F4P13.10  F4P13_10
Enzyme Name: CUE1
EC:

2-phosphoglycerate transporter
- 2-Phospho-D-glycerate_c [unknownCompartment3] ⇌ 2-Phospho-D-glycerate_p [unknownCompartment6]. PPT2; triose phosphate/phosphate translocator, putative, encoded by PPT2. GENE_LIST: AT3G01550
Gene Name: F4P13.10
Enzyme Name: PPT2; triose phosphate/phosphate translocator, putative
EC:

alpha-D-Glucose 6-phosphate transporter
- alpha-D-Glucose 6-phosphate_c [unknownCompartment3] ⇌ alpha-D-Glucose 6-phosphate_p [unknownCompartment6]. CUE1 (CAB UNDEREXPRESSED 1); antiporter/ triose-phosphate transporter; GPT2 (glucose-6-phosphate/phosphate translocator 2);PPT1, encoded by CUE1 or GPT2 or AT5G17630 or GPT1. GENE_LIST: AT1G61800 AT5G17630 AT5G33320 AT5G54800
Gene Name: F19N2.40  GPT2  MBG8.6  K10A8.110
Enzyme Name: CUE1 (CAB UNDEREXPRESSED 1); antiporter/ triose-phosphate transporter; GPT2 (glucose-6-phosphate/phosphate translocator 2);PPT1
EC:

Triose phosphate translocator (G3P)
- (2R)-2-Hydroxy-3-(phosphonooxy)-propanal_p [unknownCompartment6] ⇌ (2R)-2-Hydroxy-3-(phosphonooxy)-propanal_c [unknownCompartment3]. TCP7, encoded by APE2. GENE_LIST: AT5G46110
Gene Name:
Enzyme Name:
EC:

Triose phosphate trasnlocator (glyceroneP)
- Glycerone phosphate_c [unknownCompartment3] ⇌ Glycerone phosphate_p [unknownCompartment6]. TCP8, encoded by CUE1. GENE_LIST: AT5G33320
Gene Name:
Enzyme Name:
EC:

Triose phosphate translocator (3-phosphoglycerate)
- 3-Phospho-D-glycerate_c [unknownCompartment3] ⇌ 3-Phospho-D-glycerate_p [unknownCompartment6]. TPT; APE2 (ACCLIMATION OF PHOTOSYNTHESIS TO ENVIRONMENT), encoded by APE2. GENE_LIST: AT5G46110
Gene Name: MCL19.16
Enzyme Name: TPT; APE2 (ACCLIMATION OF PHOTOSYNTHESIS TO ENVIRONMENT)
EC:

Malate transporter
- (S)-Malate_c [unknownCompartment3] ⇌ (S)-Malate_p [unknownCompartment6]. DICARBOXYLATE TRANSPORTER 1, DIT1, T24H18.30, T24H18_30, encoded by DiT1. GENE_LIST: AT5G12860
Gene Name:
Enzyme Name: DICARBOXYLATE TRANSPORTER 1, DIT1, T24H18.30, T24H18_30
EC:

Nitrite transporter
- Nitrite_c [unknownCompartment3] → Nitrite_p [unknownCompartment6]. TCP15, no gene assigned. GENE_LIST:
Gene Name:
Enzyme Name:
EC:

Glycolate transporter
- Glycolate_p [unknownCompartment6] → Glycolate_c [unknownCompartment3]. TCP17, no gene assigned. GENE_LIST:
Gene Name:
Enzyme Name:
EC:
- Glycolate_c [unknownCompartment3] → Glycolate_x [unknownCompartment8]. TCX3, no gene assigned. GENE_LIST:
Gene Name:
Enzyme Name:
EC:

alpha-ketoglutarate translocator
- 2-Oxoglutarate_c [unknownCompartment3] → 2-Oxoglutarate_p [unknownCompartment6]. DICARBOXYLATE TRANSPORT, encoded by DIT2.1. GENE_LIST: AT5G64290
Gene Name: MSJ1_13  MSJ1.13  DIT2.1  DCT
Enzyme Name: DICARBOXYLATE TRANSPORT
EC:
- 2-Oxoglutarate_c [unknownCompartment3] ⇌ 2-Oxoglutarate_x [unknownCompartment8]. TCX4, no gene assigned. GENE_LIST:
Gene Name:
Enzyme Name:
EC:

Glycerate transport
- D-Glycerate_p [unknownCompartment6] ⇌ D-Glycerate_c [unknownCompartment3]. TCP24, no gene assigned. GENE_LIST:
Gene Name:
Enzyme Name:
EC:
- D-Glycerate_x [unknownCompartment8] → D-Glycerate_c [unknownCompartment3]. TCX13, no gene assigned. GENE_LIST:
Gene Name:
Enzyme Name:
EC:

Fatty accid in plastid
- Hexadecanoic acid_p [unknownCompartment6] → Hexadecanoic acid_acc [a]. TCP31, no gene assigned. GENE_LIST:
Gene Name:
Enzyme Name:
EC:

Glycine transport
- Glycine_c [unknownCompartment3] ⇌ Glycine_x [unknownCompartment8]. TCX1, no gene assigned. GENE_LIST:
Gene Name:
Enzyme Name:
EC:

Glutamate translocator
- L-Glutamate_x [unknownCompartment8] ⇌ L-Glutamate_c [unknownCompartment3]. TCX5, no gene assigned. GENE_LIST:
Gene Name:
Enzyme Name:
EC:

Fatty acid transporter(for beta oxidation)
- Hexadecanoic acid_acc [a] → Hexadecanoic acid_x [unknownCompartment8]. CARNITINE TRANSPORTER (see genes|transporters worksheet), encoded by ACBP4. GENE_LIST: AT3G05420
Gene Name:
Enzyme Name: CARNITINE TRANSPORTER (see genes|transporters worksheet)
EC:

Isocitrate transporter
- Isocitrate_c [unknownCompartment3] ⇌ Isocitrate_x [unknownCompartment8]. TCX16, no gene assigned. GENE_LIST:
Gene Name:
Enzyme Name:
EC:

(Transmembrane) Ascorbate and aldarate metabolism
- H+_x [unknownCompartment8] + 2 Monodehydroascorbate_c [unknownCompartment3] + NADH_x [unknownCompartment8] ⇌ 2 Ascorbate_c [unknownCompartment3] + NAD+_x [unknownCompartment8]. monodehydroascorbate reductase, putative, encoded by ATMDAR2. GENE_LIST: AT5G03630
Gene Name:
Enzyme Name: monodehydroascorbate reductase, putative
EC: 1.6.5.4
- Ascorbate_c [unknownCompartment3] + H2O2_x [unknownCompartment8] → 2 H2O_x [unknownCompartment8] + L-Dehydroascorbate_c [unknownCompartment3]. L-ascorbate peroxidase 1, cytosolic (APX1), encoded by APX1. GENE_LIST: AT1G07890
Gene Name: F24B9.2
Enzyme Name: L-ascorbate peroxidase 1, cytosolic (APX1)
EC: 1.11.1.11

Synthesis and degradation of ketone bodies
- Acetoacetyl-CoA + CoA_x → 2 Acetyl-CoA in the unknownCompartment8. acetyl-CoA C-acyltransferase, putative / 3-ketoacyl-CoA thiolase, putative, encoded by ACAT2. GENE_LIST: AT5G48230
Gene Name:
Enzyme Name: acetyl-CoA C-acyltransferase, putative / 3-ketoacyl-CoA thiolase, putative
EC: 2.3.1.9

Benzoate degradation via CoA ligation
- Acetoacetyl-CoA + CoA_x → 2 Acetyl-CoA in the unknownCompartment8. acetyl-CoA C-acyltransferase, putative / 3-ketoacyl-CoA thiolase, putative, encoded by ACAT2. GENE_LIST: AT5G48230
Gene Name:
Enzyme Name: acetyl-CoA C-acyltransferase, putative / 3-ketoacyl-CoA thiolase, putative
EC: 2.3.1.9

Phenylalanine, tyrosine and tryptophan biosynthesis Phenylalanine, tyrosine and tryptophan biosynthesis
- L-Glutamate_c + Phenylpyruvate → 2-Oxoglutarate_c + L-Phenylalanine in the unknownCompartment3. aspartate aminotransferase, cytoplasmic isozyme 2 / transaminase A (ASP4), encoded by ASP4 or ASP1 or ASP5 or ASP3 or ASP2 or HISN6B or TAT7. GENE_LIST: AT1G62800 AT1G71920 AT2G30970 AT4G31990 AT5G11520 AT5G19550 AT5G53970
Gene Name: ASP1 ASP2 ASP3 ASP4 ASP5
Enzyme Name: ASP1 (ASPARTATE AMINOTRANSFERASE 1) ASP2 (ASPARTATE AMINOTRANSFERASE 2) ASP3 (ASPARTATE AMINOTRANSFERASE 3) ASP4 (ASPARTATE AMINOTRANSFERASE 4), catalytic, pyridoxal phosphate binding , transaminase, transferase, transferring nitrogenous groups ASP5 (ASPARTATE AMINOTRANSFERASE 5) aminotransferase, putative aspartate aminotransferase, cytoplasmic isozyme 2 / transaminase A (ASP4) histidinol-phosphate aminotransferase, putative
EC: 2.6.1.1 2.6.1.5 2.6.1.57 2.6.1.9

Alkaloid biosynthesis II
- L-Phenylalanine → NH3_c + trans-Cinnamate in the unknownCompartment3. phenylalanine ammonia-lyase 1 (PAL1), encoded by PAL1 or PAL4 or PAL2 or PAL3. GENE_LIST: AT2G37040 AT3G10340 AT3G53260 AT5G04230
Gene Name:
Enzyme Name: phenylalanine ammonia-lyase 1 (PAL1)
EC: 4.3.1.24 4.3.1.25

Novobiocin biosynthesis
- 3-(4-Hydroxyphenyl)pyruvate + L-Glutamate_c → 2-Oxoglutarate_c + L-Tyrosine in the unknownCompartment3. aspartate aminotransferase, cytoplasmic isozyme 2 / transaminase A (ASP4), no gene assigned. GENE_LIST:
Gene Name:
Enzyme Name: aspartate aminotransferase, cytoplasmic isozyme 2 / transaminase A (ASP4)
EC: 2.6.1.57

Tyrosine metabolism
- 3-(4-Hydroxyphenyl)pyruvate + L-Glutamate_c → 2-Oxoglutarate_c + L-Tyrosine in the unknownCompartment3. aspartate aminotransferase, cytoplasmic isozyme 2 / transaminase A (ASP4), no gene assigned. GENE_LIST:
Gene Name:
Enzyme Name: aspartate aminotransferase, cytoplasmic isozyme 2 / transaminase A (ASP4)
EC: 2.6.1.57
- L-Tyrosine → 4-Coumarate + NH3_c in the unknownCompartment3. phenylalanine ammonia-lyase 1 (PAL1), no gene assigned. GENE_LIST:
Gene Name:
Enzyme Name: phenylalanine ammonia-lyase 1 (PAL1)
EC: 4.3.1.23 4.3.1.25

Alkaloid biosynthesis I
- 3-(4-Hydroxyphenyl)pyruvate + L-Glutamate_c → 2-Oxoglutarate_c + L-Tyrosine in the unknownCompartment3. aspartate aminotransferase, cytoplasmic isozyme 2 / transaminase A (ASP4), no gene assigned. GENE_LIST:
Gene Name:
Enzyme Name: aspartate aminotransferase, cytoplasmic isozyme 2 / transaminase A (ASP4)
EC: 2.6.1.57

Inositol metabolism
- (2R)-2-Hydroxy-3-(phosphonooxy)-propanal_c ⇌ Glycerone phosphate_c in the unknownCompartment3. triosephosphate isomerase, chloroplast, putative, encoded by TIM or TPI. GENE_LIST: AT2G21170 AT3G55440
Gene Name:
Enzyme Name: triosephosphate isomerase, chloroplast, putative triosephosphate isomerase, cytosolic, putative
EC: 5.3.1.1
- Glycerone phosphate_p ⇌ (2R)-2-Hydroxy-3-(phosphonooxy)-propanal_p in the unknownCompartment6. triosephosphate isomerase, chloroplast, putative, encoded by TIM or TPI. GENE_LIST: AT2G21170 AT3G55440
Gene Name:
Enzyme Name: triosephosphate isomerase, chloroplast, putative
EC: 5.3.1.1

Phenylalanine, tyrosine and tryptophan biosynthesis (phenylalanine)
- Prephenate → CO2_c + H2O_c + Phenylpyruvate in the unknownCompartment3. Prephenate hydro-lyase (decarboxylating), no gene assigned. GENE_LIST:
Gene Name:
Enzyme Name: Prephenate hydro-lyase (decarboxylating)
EC: 4.2.1.91
- 3-Dehydroshikimate + H+_c + NADH ⇌ NAD+ + Shikimate in the unknownCompartment3. shikimate:NAD+ 3-oxidoreductase, no gene assigned. GENE_LIST:
Gene Name:
Enzyme Name: shikimate:NAD+ 3-oxidoreductase
EC: 1.1.1.282

Phosphatidylinositol signaling system
- 1,2-Diacyl-sn-glycerol + ATP_c → ADP_c + Phosphatidate in the unknownCompartment3. diacylglycerol kinase (ATDGK1), encoded by DGK1 or DGK2. GENE_LIST: AT5G07920 AT5G63770
Gene Name:
Enzyme Name: diacylglycerol kinase (ATDGK1)
EC: 2.7.1.107

Phenylalanine, tyrosine and tryptophan biosynthesis Phenylalanine, tyrosine and tryptophan biosynthesis (phenylalanine)
- 3-Dehydroquinate → 3-Dehydroshikimate + H2O_c in the unknownCompartment3. enolase, putative, encoded by ENO1 or LOS2 or MEE32. GENE_LIST: AT1G74030 AT2G36530 AT3G06350
Gene Name:
Enzyme Name: 3-Dehydroquinate hydro-lyase enolase, putative
EC: 4.2.1.10 4.2.1.11

Nicotinate and nicotinamide metabolism
- H2O_c + Nicotinate D-ribonucleotide → Nicotinate D-ribonucleoside + Orthophosphate_c in the unknownCompartment3. acid phosphatase survival protein SurE, putative, encoded by AT1G72880 or AT4G14930. GENE_LIST: AT1G72880 AT4G14930
Gene Name:
Enzyme Name: acid phosphatase survival protein SurE, putative
EC: 3.1.3.5
- ATP_c + Nicotinate D-ribonucleoside → ADP_c + Nicotinate D-ribonucleotide in the unknownCompartment3. protein kinase (ADK1), encoded by CKL13 or APK2A or CDKB2;2 or AT1G24650 or HSL1 or CIPK23 or CDPK2 or SK42 or TMK1 or CPK30 or CLV1 or CDKB2;1 or MPK17 or CPK6 or SKdZeta or CPK20 or AT3G49370 or SNRK2.2 or CRK or CPK13 or SRPK4 or PBL1 or AT3G56760 or CPK32 or CR4 or SK32 or CPK22 or CPK21 or CPK23 or AT4G08800 or CPK4 or CKI1 or AT4G17660 or BIN2 or CDPK6 or CKL6 or ckl4 or ckl3 or OST1 or CST or MPK14 or CPK26 or SNRK2.7 or CPK1 or CPK17 or CPK34 or AT5G22840 or AT5G22850 or CDPK9 or AT5G25930 or SK 11 or SnRK1.3 or ckl8 or AT5G47070 or SNRK2.5 or SNRK2.3. GENE_LIST: AT1G04440 AT1G14370 AT1G20930 AT1G24650 AT1G28440 AT1G30270 AT1G35670 AT1G57870 AT1G66150 AT1G74740 AT1G75820 AT1G76540 AT2G01450 AT2G17290 AT2G30980 AT2G38910 AT3G49370 AT3G50500 AT3G50530 AT3G51850 AT3G53030 AT3G55450 AT3G56760 AT3G57530 AT3G59420 AT4G00720 AT4G04710 AT4G04720 AT4G04740 AT4G08800 AT4G09570 AT4G14340 AT4G17660 AT4G18710 AT4G23650 AT4G28540 AT4G28860 AT4G28880 AT4G33950 AT4G35600 AT4G36450 AT4G38230 AT4G40010 AT5G04870 AT5G12180 AT5G19360 AT5G22840 AT5G22850 AT5G23580 AT5G25930 AT5G26751 AT5G39440 AT5G43320 AT5G47070 AT5G63650 AT5G66880
Gene Name:
Enzyme Name: prote

Porphyrin and chlorophyll metabolism
- ATP_c + L-Glutamate_c + tRNA(Glu)_c → AMP_c + L-Glutamyl-tRNA(Glu)_c + Pyrophosphate_c in the unknownCompartment3. glutamate-tRNA ligase (glutamyl-tRNA synthetase) (GluRS), putative, no gene assigned. GENE_LIST:
Gene Name:
Enzyme Name: glutamate-tRNA ligase (glutamyl-tRNA synthetase) (GluRS), putative
EC: 6.1.1.24

Glycolysis
- ATP_c + beta-D-Fructose 6-phosphate → ADP_c + beta-D-Fructose 1,6-bisphosphate in the unknownCompartment3. ATP:D-fructose-6-phosphate 1-phosphotransferase, encoded by PFK5 or PFK3 or PFK1 or PFK6 or PFK7 or PFK4. GENE_LIST: AT2G22480 AT4G26270 AT4G29220 AT4G32840 AT5G56630 AT5G61580
Gene Name:
Enzyme Name: ATP:D-fructose-6-phosphate 1-phosphotransferase
EC: 2.7.1.11
- ATP_p + beta-D-Fructose 6-phosphate → ADP_p + beta-D-Fructose 1,6-bisphosphate in the unknownCompartment6. ATP:D-fructose-6-phosphate 1-phosphotransferase, encoded by PFK5 or PFK3 or PFK1 or PFK6 or PFK7 or PFK4. GENE_LIST: AT2G22480 AT4G26270 AT4G29220 AT4G32840 AT5G56630 AT5G61580
Gene Name:
Enzyme Name: ATP:D-fructose-6-phosphate 1-phosphotransferase
EC: 2.7.1.11

Gluconeogenesis
- H2O_c + alpha-D-Glucose 6-phosphate_c → Orthophosphate_c + alpha-D-Glucose_c in the unknownCompartment3. alpha-D-Glucose 6-phosphate phosphohydrolase, no gene assigned. GENE_LIST:
Gene Name:
Enzyme Name: alpha-D-Glucose 6-phosphate phosphohydrolase
EC: 3.1.3.9
- H2O_p + alpha-D-Glucose 6-phosphate_p → Orthophosphate_p + alpha-D-Glucose_p in the unknownCompartment6. alpha-D-Glucose 6-phosphate phosphohydrolase, no gene assigned. GENE_LIST:
Gene Name:
Enzyme Name: alpha-D-Glucose 6-phosphate phosphohydrolase
EC: 3.1.3.9

Pyrophosphate hydrolysis
- H2O_c + Pyrophosphate_c → 2 Orthophosphate_c in the unknownCompartment3. Pyrophosphate phosphohydrolase, encoded by PPa1 or AVP1 or PPa2 or PPa3 or PPa4 or PPa5. GENE_LIST: AT1G01050 AT1G15690 AT2G18230 AT2G46860 AT3G53620 AT4G01480
Gene Name:
Enzyme Name: Pyrophosphate phosphohydrolase
EC: 3.6.1.1

leucine"
- (2S)-2-Isopropylmalate → 2-Isopropylmaleate + H2O_c in the unknownCompartment3. 2-Isopropylmalate hydro-lyase, encoded by AT2G43090. GENE_LIST: AT2G43090
Gene Name: NA
Enzyme Name: 2-Isopropylmalate hydro-lyase
EC: 4.2.1.33
- 2-Isopropylmaleate + H2O_c → (2R,3S)-3-Isopropylmalate in the unknownCompartment3. 3-Isopropylmalate hydro-lyase, encoded by AT2G43090 or IIL1. GENE_LIST: AT2G43090 AT4G13430
Gene Name:
Enzyme Name: 3-Isopropylmalate hydro-lyase
EC: 4.2.1.33

leucine)
- (2S)-2-Isopropyl-3-oxosuccinate → 4-Methyl-2-oxopentanoate + CO2_c in the unknownCompartment3. non enzymatic reaction (spontaneous), no gene assigned. GENE_LIST:
Gene Name:
Enzyme Name: non enzymatic reaction (spontaneous)
EC:

Non enzymatic reaction
- L-Glutamate 5-semialdehyde → (S)-1-Pyrroline-5-carboxylate in the unknownCompartment3. non enzymatic reaction, encoded by NF. GENE_LIST: NF
Gene Name: NF
Enzyme Name: non enzymatic reaction
EC: NON ENZYMATIC REACTION
- Ascorbate_c + L-Dehydroascorbate_c → 2 Monodehydroascorbate_c in the unknownCompartment3. non enzymatic reaction, no gene assigned. GENE_LIST:
Gene Name:
Enzyme Name: non enzymatic reaction
EC: NON ENZYMATIC REACTION

Phenylalanine, tyrosine and tryptophan biosynthesis (triptophan)
- NAD+ + Prephenate → 3-(4-Hydroxyphenyl)pyruvate + CO2_c + H+_c + NADH in the unknownCompartment3. Prephenate:NAD+ oxidoreductase(decarboxylating), no gene assigned. GENE_LIST:
Gene Name:
Enzyme Name: Prephenate:NAD+ oxidoreductase(decarboxylating)
EC: 1.3.1.43

Phenylalanine, tyrosine and tryptophan biosynthesis (tyrosine)
- N-(5-Phospho-D-ribosyl)anthranilate → 1-(2-Carboxyphenylamino)-1'-deoxy-D-ribulose 5'-phosphate in the unknownCompartment3. N-(5-Phospho-beta-D-ribosyl)anthranilate ketol-isomerase, encoded by PAI1 or PAI3 or PAI2. GENE_LIST: AT1G07780 AT1G29410 AT5G05590
Gene Name:
Enzyme Name: N-(5-Phospho-beta-D-ribosyl)anthranilate ketol-isomerase
EC: 5.3.1.24

One carbon pool by folate (histidine)
- 1-(5'-Phosphoribosyl)-5-amino-4-imidazolecarboxamide + 10-Formyltetrahydrofolate → 1-(5'-Phosphoribosyl)-5-formamido-4-imidazolecarboxamide + Tetrahydrofolate in the unknownCompartment3. 10-Formyltetrahydrofolate:5'-phosphoribosyl-5-amino-4-imidazolecarboxamide formyltransferase, encoded by AT2G35040. GENE_LIST: AT2G35040
Gene Name:
Enzyme Name: 10-Formyltetrahydrofolate:5'-phosphoribosyl-5-amino-4-imidazolecarboxamide formyltransferase
EC: 2.1.2.3

Purine metabolism (histidine)
- 1-(5'-Phosphoribosyl)-5-formamido-4-imidazolecarboxamide → H2O_c + IMP in the unknownCompartment3. IMP 1,2-hydrolase (decyclizing), encoded by AT2G35040. GENE_LIST: AT2G35040
Gene Name:
Enzyme Name: IMP 1,2-hydrolase (decyclizing)
EC: 3.5.4.10

4comaryl alcohol))
- NADPH + p-Coumaroyl-CoA → 4-Hydroxycinnamyl aldehyde + CoA_c + NADP+ in the unknownCompartment3. 4-Hydroxycinnamyl aldehyde:NADP+ oxidoreductase (CoA-cinnamoylating), encoded by CCR1 or CCR2. GENE_LIST: AT1G15950 AT1G80820
Gene Name:
Enzyme Name: 4-Hydroxycinnamyl aldehyde:NADP+ oxidoreductase (CoA-cinnamoylating)
EC: 1.2.1.44

Sinapyl alcohol)) Phenylpropanoid biosynthesis
- Ferulate + H+_c + NADPH + Oxygen_c → 5-Hydroxyferulate + H2O_c + NADP+ in the unknownCompartment3. ferulate-5-hydroxylase, encoded by FAH1 or CYP84A4 or CYP98A8 or CYP98A9 or CYP98A3 or AT3G24200 or DWF4 or BETA-OHASE 1 or BETA-OHASE 2. GENE_LIST: AT1G74540 AT1G74550 AT2G40890 AT3G24200 AT3G50660 AT4G25700 AT4G36220 AT5G04330 AT5G52570
Gene Name: FAH1 no gene name found ath00940.gene
Enzyme Name: FAH1 (FERULATE-5-HYDROXYLASE 1); ferulate 5-hydroxylase cytochrome P450, putative / ferulate-5-hydroxylase, putative ferulate-5-hydroxylase
EC: 1.14.-.- 1.14.13.-

pathway not found
- Ferulate + H+_c + NADPH + Oxygen_c → 5-Hydroxyferulate + H2O_c + NADP+ in the unknownCompartment3. ferulate-5-hydroxylase, encoded by FAH1 or CYP84A4 or CYP98A8 or CYP98A9 or CYP98A3 or AT3G24200 or DWF4 or BETA-OHASE 1 or BETA-OHASE 2. GENE_LIST: AT1G74540 AT1G74550 AT2G40890 AT3G24200 AT3G50660 AT4G25700 AT4G36220 AT5G04330 AT5G52570
Gene Name: FAH1 no gene name found ath00940.gene
Enzyme Name: FAH1 (FERULATE-5-HYDROXYLASE 1); ferulate 5-hydroxylase cytochrome P450, putative / ferulate-5-hydroxylase, putative ferulate-5-hydroxylase
EC: 1.14.-.- 1.14.13.-
- 4-Hydroxycinnamyl aldehyde + H+_c + NADPH → 4-Coumaryl alcohol_c + NADP+ in the unknownCompartment3. CAD4 (CINNAMYL ALCOHOL DEHYDROGENASE 4); cinnamyl-alcohol dehydrogenase, encoded by ATCAD4 or CAD5. GENE_LIST: AT3G19450 AT4G34230
Gene Name: CAD4 CAD5
Enzyme Name: CAD4 (CINNAMYL ALCOHOL DEHYDROGENASE 4); cinnamyl-alcohol dehydrogenase CAD5 (CINNAMYL ALCOHOL DEHYDROGENASE 5)
EC: 1.1.1.195

Sinapyl alcohol))
- 5-Hydroxyferulate + S-Adenosyl-L-methionine → S-Adenosyl-L-homocysteine + Sinapate in the unknownCompartment3. S-Adenosyl-L-methionine:3,4-dihydroxy-trans-cinnamate 3-O-methyltransferase, no gene assigned. GENE_LIST:
Gene Name:
Enzyme Name: S-Adenosyl-L-methionine:3,4-dihydroxy-trans-cinnamate 3-O-methyltransferase
EC: 2.1.1.68
- NADPH + Sinapoyl-CoA → CoA_c + NADP+ + Sinapoyl aldehyde in the unknownCompartment3. 2-Aminomuconate aminohydrolase, encoded by CCR1 or CCR2. GENE_LIST: AT1G15950 AT1G80820
Gene Name:
Enzyme Name: 2-Aminomuconate aminohydrolase
EC: 1.2.1.44

ATP and NADPH generate from light (overall reaction in chloroplast)
- 3 ADP_p + 2 H2O_p + 2 NADP+ + 3 Orthophosphate_p + 8 hv_p → 3 ATP_p + 2 H+_p + 2 NADPH + Oxygen_p in the unknownCompartment6. REner01_p, no gene assigned. GENE_LIST:
Gene Name:
Enzyme Name:
EC:

TCA cycle
- NAD+ → Enzyme N6-(lipoyl)lysine + H+_m + NADH in the unknownCompartment5. enzyme N6-(dihydrolipoyl)lysine:NAD+ oxidoreductase; dihydrolipoyl dehydrogenase, encoded by mtLPD1 or LPD1 or mtLPD2 or AT4G16155. GENE_LIST: AT1G48030 AT3G16950 AT3G17240 AT4G16155
Gene Name:
Enzyme Name: enzyme N6-(dihydrolipoyl)lysine:NAD+ oxidoreductase; dihydrolipoyl dehydrogenase
EC: 1.8.1.4

Glucose isomeres
- Glucose → alpha-D-Glucose_p in the unknownCompartment6. RN03_p, no gene assigned. GENE_LIST:
Gene Name:
Enzyme Name:
EC:

Catalase/peroxidase
- 2 H2O2_x → 2 H2O_x + Oxygen_x in the unknownCompartment8. CAT3, encoded by CAT3 or CAT1 or CAT2. GENE_LIST: AT1G20620 AT1G20630 AT4G35090
Gene Name:
Enzyme Name: CAT3
EC: 1.11.1.6

Oxidative phosphorilation (overall in mitochondria)
- 2.4 ADP_m + H+_m + NADH + 2.4 Orthophosphate_m + 0.5 Oxygen_m → 2.4 ATP_m + H2O_m + NAD+ in the unknownCompartment5. RN04_m, no gene assigned. GENE_LIST:
Gene Name:
Enzyme Name:
EC:
- 1.5 ADP_m + FADH2 + 1.5 Orthophosphate_m + 0.5 Oxygen_m → 1.5 ATP_m + FAD + H2O_m in the unknownCompartment5. RN05_m, no gene assigned. GENE_LIST:
Gene Name:
Enzyme Name:
EC:

Glycine, serine and threonine metabolism, photorespiration
- 2-Oxoglutarate_x + Glycine_x ⇌ Glyoxylate + L-Glutamate_x in the unknownCompartment8. alanine transaminase, no gene assigned. GENE_LIST:
Gene Name:
Enzyme Name: alanine transaminase
EC: 2.6.1.4

Glyoxylate and dicarboxylate metabolism, photorespiration
- H+_x + Hydroxypyruvate + NADH_x → D-Glycerate_x + NAD+_x in the unknownCompartment8. hydroxypyruvate reductase, no gene assigned. GENE_LIST:
Gene Name:
Enzyme Name: hydroxypyruvate reductase
EC: 1.1.1.26 1.1.1.81

Ascorbate and alderate metabolism
- Ascorbate_c + L-Dehydroascorbate_c → 2 Monodehydroascorbate_c in the unknownCompartment3. non enzymatic reaction, no gene assigned. GENE_LIST:
Gene Name:
Enzyme Name: non enzymatic reaction
EC: NON ENZYMATIC REACTION

Ferredoxin transhydrogenase
- H+_p + NADPH + Oxidized ferredoxin ⇌ NADP+ + Reduced ferredoxin in the unknownCompartment6. Ferredoxin:NADP+ oxidoreductase, encoded by FNR2 or RFNR2 or RFNR1 or AT4G32360 or FNR1. GENE_LIST: AT1G20020 AT1G30510 AT4G05390 AT4G32360 AT5G66190
Gene Name:
Enzyme Name: Ferredoxin:NADP+ oxidoreductase
EC: 1.18.1.2
- H+_p + NADH + Oxidized ferredoxin ⇌ NAD+ + Reduced ferredoxin in the unknownCompartment6. Ferredoxin:NAD oxidoreductase, no gene assigned. GENE_LIST:
Gene Name:
Enzyme Name: Ferredoxin:NAD oxidoreductase
EC: 1.18.1.3

Retinol metabolism
- NAD+ + Retinol ⇌ H+_c + NADH + Retinal in the unknownCompartment3. alcohol dehydrogenase, putative, encoded by AT1G22430 or AT1G22440 or AT5G42250 or HOT5 or IBR1 or AT1G32780 or AT1G64710 or ADH1. GENE_LIST: AT1G22430 AT1G22440 AT1G32780 AT1G64710 AT1G77120 AT4G05530 AT5G42250 AT5G43940
Gene Name: ADH1 ADH2 no gene name found ath00010.gene no gene name found ath00830.gene
Enzyme Name: ADH1 (ALCOHOL DEHYDROGENASE 1) ADH2 (ALCOHOL DEHYDROGENASE 2), formaldehyde dehydrogenase (glutathione) alcohol dehydrogenase, putative short-chain dehydrogenase,reductase (SDR) family protein
EC: 1.1.-.- 1.1.1.1 1.1.1.1 1.1.1.284
- H+_c + NADPH + Retinal ⇌ NADP+ + Retinol in the unknownCompartment3. short-chain dehydrogenase/reductase (SDR) family protein, encoded by IBR1. GENE_LIST: AT4G05530
Gene Name: no gene name found ath00830.gene
Enzyme Name: short-chain dehydrogenase/reductase (SDR) family protein
EC: 1.1.-.-